A KEGG organism pathway
Organism: Legionella pneumophila subsp. pneumophila HL06041035 (serogroup 1) (Prokaryotes > Bacteria > other Gammaproteobacteria > Legionella)
Projected from a reference pathway through KEGG orthologs, so not all of it need apply to this organism.

## Genes
  pnp (LPV_3119): polyribonucleotide nucleotidyltransferase [K00962; EC 2.7.7.8]
  ruvC (LPV_1400): crossover junction endodeoxyribonuclease RuvC [K01159; EC 3.1.21.10]
  dnaB (LPV_0862): replicative DNA helicase [K02314; EC 5.6.2.3]
  dnaG (LPV_2634): DNA primase [K02316; EC 2.7.7.101]
  polA (LPV_0115): DNA polymerase I [K02335; EC 2.7.7.7]
  dnaE (LPV_1100): DNA polymerase III subunit alpha [K02337; EC 2.7.7.7]
  dnaN (LPV_0003): DNA polymerase III subunit beta [K02338; EC 2.7.7.7]
  holC (LPV_2971): DNA polymerase III subunit chi [K02339; EC 2.7.7.7]
  holA (LPV_1459): DNA polymerase III subunit delta [K02340; EC 2.7.7.7]
  holB (LPV_1516): DNA polymerase III subunit delta' [K02341; EC 2.7.7.7]
  dnaQ (LPV_1500): DNA polymerase III subunit epsilon [K02342; EC 2.7.7.7]
  dnaX (LPV_3105): DNA polymerase III subunit gamma/tau [K02343; EC 2.7.7.7]
  ssb (LPV_0449): single-strand DNA-binding protein [K03111]
  LPV_1123: single-strand DNA-binding protein [K03111]
  ruvA (LPV_1401): holliday junction DNA helicase RuvA [K03550]
  ruvB (LPV_1712): holliday junction DNA helicase RuvB [K03551; EC 5.6.2.4]
  recA (LPV_2071): recombination protein RecA [K03553]
  recX (LPV_2070): regulatory protein [K03565]
  recO (LPV_1080): DNA repair protein RecO (recombination protein O) [K03584]
  recF (LPV_0004): DNA replication and repair protein RecF [K03629]
  recN (LPV_3178): DNA repair protein RecN (Recombination protein N) [K03631]
  recQ (LPV_0999): ATP-dependent DNA helicase RecQ [K03654; EC 5.6.2.4]
  recG (LPV_2337): ATP-dependent DNA helicase RecG [K03655; EC 5.6.2.4]
  uvrD (LPV_2116): ATP-dependent DNA helicase UvrD/PcrA/SRS2 [K03657; EC 5.6.2.4]
  priA (LPV_3223): primosomal protein N' (replication factor Y) (superfamily II helicase) [K04066; EC 5.6.2.4]
  recR (LPV_3107): recombination protein RecR [K06187]
  recJ (LPV_1582): single-stranded-DNA-specific exonuclease [K07462; EC 3.1.-.-]

The pathway described above: Homologous recombination - Legionella pneumophila subsp. pneumophila HL06041035 (serogroup 1)
KEGG pathway lph03440
Class: Genetic Information Processing > Replication and repair
